Valine, leucine and isoleucine degradation in Eisenbergiella tayi
Subsystem of 1432052.0 (lanl/friendlyNets), a genome-scale metabolic model of Eisenbergiella tayi. It holds 5 reactions and 5 genes.
The model file names no subsystems; reactions are grouped by the subsystem or pathway that their identifiers have in BiGG, VMH, KEGG or MetaCyc, so a group may be only a fragment of its pathway.

1. Propanoyl-CoA:carbon-dioxide ligase (ADP-forming), EC 6.4.1.3
   Propionyl-CoA + ATP + H2CO3 -> D-methylmalonyl-CoA + ADP + Phosphate + H+  (cytosol)
   Genes: WP_069408508.1 or WP_069154302.1

2. L-Isoleucine:2-oxoglutarate aminotransferase, EC 2.6.1.42
   L-Isoleucine + 2-Oxoglutarate <-> 3MOP + L-Glutamate  (cytosol)
   Genes: WP_069410500.1

3. L-Valine:2-oxoglutarate aminotransferase, EC 2.6.1.42, 2.6.1.6
   L-Valine + 2-Oxoglutarate <-> L-Glutamate + 3-Methyl-2-oxobutanoate  (cytosol)
   Genes: WP_069410500.1

4. L-Leucine:2-oxoglutarate aminotransferase, EC 2.6.1.42, 2.6.1.6, 2.6.1.67
   2-Oxoglutarate + L-Leucine <-> 4MOP + L-Glutamate  (cytosol)
   Genes: WP_069410500.1

5. acetyl-CoA:propanoyl-CoA 2-C-acetyltransferase, EC 2.3.1.16, 2.3.1.9
   Acetyl-CoA + Propionyl-CoA <-> 2-Methylacetoacetyl-CoA + CoA  (cytosol)
   Genes: BLA28_RS22640 [WP_016360081.1] or WP_069155036.1

Genes: WP_069408508.1, WP_069154302.1, WP_069410500.1, BLA28_RS22640, WP_069155036.1